HeartModel (csbl/Jenior_RIPTiDe_2020): Arachidonic acid metabolism
Organism: Homo sapiens
18 reactions and 18 genes.

- arachidonate + O2 → 15(S)-HPETE in the cytosol. RCR10167 (EC 1.13.11.33), encoded by ALOX15 or ALOX15B. PMID 11839751.
- 15(S)-HPETE + O2 → 5,6-epoxytetraene + H2O2 in the cytosol. RCR10364 (EC 1.13.11.34), encoded by ALOX5.
- 5,6-epoxytetraene + H2O ⇌ lipoxin B4 in the cytosol. RCR12137 (EC 3.3.2.9, 3.3.2.10), encoded by EPHX1 or EPHX2.
- 14,15-DiHETE ⇌ 15(S)-HPETE in the cytosol. RCR12130 (EC 1.13.11.31), encoded by ALOX12.
- arachidonate + O2 → 5(S)-HPETE in the cytosol. RCR10360 (EC 1.13.11.34), encoded by ALOX5. PMID 2829172.
- 5(S)-HPETE + 2 GSH → 5(S)-HETE + GSSG + H2O in the cytosol. RCR10361 (EC 1.11.1.9), encoded by GPX1 or PRDX6 or GPX6 or GPX4 or GPX7 or GPX8 or GPX5 or GPX3 or GPX2.
- 5(S)-HETE + 2 H+ + O2 → H2O + leukotriene B4 in the cytosol. RCR10362 (EC 1.13.11.31), encoded by ALOX12.
- 5(S)-HETE + NADP+ ⇌ 5-oxo-ETE + H+ + NADPH in the cytosol. RCR12105 (EC 1.1.1.184), encoded by DHRS4 or CBR1 or CBR3.
- 5-oxo-ETE + 2 H+ + O2 → 5-oxo-12-HETE + H2O in the cytosol. RCR12106 (EC 1.13.11.31), encoded by ALOX12.
- 5-oxo-12-HETE ⇌ 5-oxo-6-trans-LTB4 in the cytosol. RCR10363, no gene assigned.
- arachidonate + O2 → 12(S)-HPETE in the cytosol. RCR10365 (EC 1.13.11.31), encoded by ALOX12. PMID 2217179, 2377602.
- 12(S)-HPETE + 2 GSH → 12(S)-HETE + GSSG + H2O in the cytosol. RCR10366 (EC 1.13.11.31), encoded by ALOX12.
- 12(S)-HETE + 2 H+ + O2 → H2O + leukotriene B4 in the cytosol. RCR10367 (EC 1.13.11.34), encoded by ALOX5.
- 5(S)-HETE + 2 H+ + O2 → H2O + leukotriene B4 in the endoplasmic reticulum. RCR12102 (EC 1.13.11.31), encoded by ALOX12.
- 14,15-DiHETE + 2 H+ + O2 → H2O + lipoxin B4 in the cytosol. RCR12132 (EC 1.13.11.34), encoded by ALOX5.
- arachidonate + O2 → 12(S)-HPETE in the endoplasmic reticulum. RCR12145 (EC 1.13.11.31), encoded by ALOX12.
- 12(S)-HPETE + 2 GSH → 12(S)-HETE + GSSG + H2O in the endoplasmic reticulum. RCR12147 (EC 1.13.11.31), encoded by ALOX12.
- 12(S)-HETE + 2 H+ + O2 → H2O + leukotriene B4 in the endoplasmic reticulum. RCR12169 (EC 1.13.11.34), encoded by ALOX5.

Genes: ALOX15, ALOX15B, ALOX5, GPX1, PRDX6, GPX6, GPX4, GPX7, GPX8, GPX5, GPX3, GPX2, ALOX12, DHRS4, CBR1, CBR3, EPHX1, EPHX2